Vitamin B6 metabolism in Lactobacillus sp. UMNPBX5
Subsystem of Lactobacillus sp. UMNPBX5 (Tjmoutinho/Lactobacillus), a genome-scale metabolic model of Lactobacillus sp. UMNPBX5. It holds 6 reactions and 4 genes.
The model file names no subsystems; reactions are grouped by the subsystem or pathway that their identifiers have in BiGG, VMH, KEGG or MetaCyc, so a group may be only a fragment of its pathway.

1. D-erythrose 4-phosphate:NAD+ oxidoreductase (rxn01331_c), EC 1.2.1.72
   H2O + NAD + D-Erythrose4-phosphate -> NADH + 2 H+ + 4-Phosphoerythronate  (cytosol)
   Genes: 2042042_._3_._peg_._481

2. ATP:pyridoxal 5'-phosphotransferase (rxn00124_c), EC 2.7.1.35
   ATP + Pyridoxal <-> ADP + Pyridoxal phosphate + H+  (cytosol)
   Genes: 2042042_._3_._peg_._1724

3. O-Phospho-4-hydroxy-L-threonine phospho-lyase (adding water) (rxn03446_c), EC 4.2.3.1
   H2O + 4-(Phosphonooxy)-threonine -> Phosphate + 4-Hydroxy-L-threonine  (cytosol)
   Genes: 2042042_._3_._peg_._103 or 2042042_._3_._peg_._1726

4. ATP:pyridoxine 5'-phosphotransferase (rxn01396_c), EC 2.7.1.-, 2.7.1.35
   ATP + Pyridoxol <-> ADP + H+ + Pyridoxine phosphate  (cytosol)
   Genes: 2042042_._3_._peg_._1724

5. ATP:pyridoxal 5'-phosphotransferase (rxn01807_c), EC 2.7.1.35
   ATP + PM <-> ADP + H+ + Pyridoxamine phosphate  (cytosol)
   Genes: 2042042_._3_._peg_._1724

6. Pyridoxal 5-phosphate synthase (rxn05144_c)
   L-Glutamine + Glyceraldehyde3-phosphate + D-Ribulose5-phosphate -> 3 H2O + Phosphate + Pyridoxal phosphate + L-Glutamate + H+  (cytosol)